bile acids degradation in an organism or community that the file does not name
Subsystem of metaCycRxns (SysBioChalmers/RAVEN), a genome-scale metabolic model of an organism or community that the file does not name. It holds 20 reactions.

- Chenodeoxyglycocholate + H2O => Chenodiol + Glycine. RXN-17388 (EC 3.5.1.24), no gene assigned.
- ATP + CoA + Chenodiol => AMP + Chenodeoxycholoyl-CoA + PPi. Chenodeoxycholate:CoA ligase (AMP-forming) (EC 6.2.1.7), no gene assigned.
- Chenodeoxycholoyl-CoA + NAD => 3-dehydrochenodeoxycholoyl-CoA + NADH + H+. RXN-17399 (EC 1.1.1.395), no gene assigned.
- 3-dehydrochenodeoxycholoyl-CoA + NAD => 7alpha-hydroxy-3-oxochol-4-en-24-oyl-CoA + NADH + H+. RXN-17400 (EC 1.3.1.115), no gene assigned.
- 7alpha-hydroxy-3-oxochol-4-en-24-oyl-CoA => 3-oxo-delta4,6-7-deoxy-chenodeoxycholoyl-CoA + H2O. RXN-17401 (EC 4.2.1.106), no gene assigned.
- 3-oxo-delta4,6-7-deoxy-chenodeoxycholoyl-CoA + NADH + H+ => 3-oxochol-4-en-24-oyl-CoA + NAD. RXN-17402 (EC 1.3.1.114), no gene assigned.
- 3-oxochol-4-en-24-oyl-CoA + NADH + H+ => 3-dehydrolithocholoyl-CoA(4-) + NAD. RXN-17403 (EC 1.3.1.114), no gene assigned.
- 3-dehydrolithocholoyl-CoA(4-) + NADH + H+ => lithocholoyl-CoA + NAD. RXN-17404 (EC 1.1.1.395), no gene assigned.
- Cholate + lithocholoyl-CoA <=> Choloyl-CoA + Lithocholate. RXN-17406 (EC 2.8.3.25), no gene assigned. PMID 22021638.
- Choloyl-CoA + NAD => 3-dehydrocholoyl-CoA + NADH + H+. BAIAEUBSP-RXN (EC 1.1.1.395), no gene assigned.
- 3-dehydrocholoyl-CoA + NAD => 3-dehydro-delta4-choloyl-CoA + NADH + H+. BAI3OXO-OXRED-RXN (EC 1.3.1.115), no gene assigned.
- 3-dehydro-delta4-choloyl-CoA => 12alpha-hydroxy-3-oxochol-4,6-dien-24-oyl-CoA + H2O. BA7DEHYDRA-RXN (EC 4.2.1.106), no gene assigned.
- 12alpha-hydroxy-3-oxochol-4,6-dien-24-oyl-CoA + NADH + H+ => 12alpha-hydroxy-3-oxochol-4-en-24-oyl-CoA + NAD. BADEL6OXRED-RXN (EC 1.3.1.114), no gene assigned.
- 12alpha-hydroxy-3-oxochol-4-en-24-oyl-CoA + NADH + H+ => 12alpha-hydroxy-3-oxocholan-24-oyl-CoA + NAD. BADEL4OXRED-RXN (EC 1.3.1.114), no gene assigned.
- 12alpha-hydroxy-3-oxocholan-24-oyl-CoA + NADH + H+ => Deoxycholoyl-CoA + NAD. 3OHSTEROXRED-RXN (EC 1.1.1.395), no gene assigned.
- Cholate + Deoxycholoyl-CoA => Choloyl-CoA + Deoxycholate. RXN-15366 (EC 2.8.3.25), no gene assigned. PMID 22021638.
- Taurocholate + H2O => Cholate + Taurine. Taurocholate amidohydrolase, no gene assigned.
- ATP + Cholate + CoA => AMP + Choloyl-CoA + PPi. Cholate:CoA ligase (AMP-forming) (EC 6.2.1.7), no gene assigned.
- Glycocholate + H2O => Cholate + Glycine. Glycocholate amidohydrolase (EC 3.5.1.24), no gene assigned.
- Taurochenodeoxycholate + H2O => Chenodiol + Taurine. chenodeoxycholoyltaurine amidohydrolase (EC 3.5.1.74), no gene assigned.